Cardiolipin Biosynthesis CL(16:0/17:0/i-17:0/i-21:0) (SMP0664441)

Organism: Rattus norvegicus
Category: Metabolite Pathway / Metabolic
Propagated by homology from SMP0223931

Description
Cardiolipin (CL) is an important component of the inner mitochondrial membrane where it constitutes about 20% of the total lipid composition. It is essential for the optimal function of numerous enzymes that are involved in mitochondrial energy metabolism (Wikipedia). Cardiolipin biosynthesis occurs mainly in the mitochondria, but there also exists an alternative synthesis route for CDP-diacylglycerol that takes place in the endoplasmic reticulum. This second route may supplement this pathway. All membrane-localized enzymes are coloured dark green in the image. First, dihydroxyacetone phosphate (or glycerone phosphate) from glycolysis is used by the cytosolic enzyme glycerol-3-phosphate dehydrogenase [NAD(+)] to synthesize sn-glycerol 3-phosphate. Second, the mitochondrial outer membrane enzyme glycerol-3-phosphate acyltransferase esterifies an acyl-group to the sn-1 position of sn-glycerol 3-phosphate to form 1-acyl-sn-glycerol 3-phosphate (lysophosphatidic acid or LPA). Third, the enzyme 1-acyl-sn-glycerol-3-phosphate acyltransferase converts LPA into phosphatidic acid (PA or 1,2-diacyl-sn-glycerol 3-phosphate) by esterifying an acyl-group to the sn-2 position of the glycerol backbone. PA is then transferred to the inner mitochondrial membrane to continue cardiolipin synthesis. Fourth, magnesium-dependent phosphatidate cytidylyltransferase catalyzes the conversion of PA into CDP-diacylglycerol. Fifth, CDP-diacylglycerol--glycerol-3-phosphate 3-phosphatidyltransferase synthesizes phosphatidylglycerophosphate (PGP). Sixth, phosphatidylglycerophosphatase and protein-tyrosine phosphatase dephosphorylates PGP to form phosphatidylglycerol (PG). Last, cardiolipin synthase catalyzes the synthesis of cardiolipin by transferring a phosphatidyl group from a second CDP-diacylglycerol to PG. It requires a divalent metal cation cofactor.

References
PMID 15057822, PMID 22673903, PMID 15489334, PMID 15632090